A KEGG organism pathway
Organism: Variovorax sp. YR566 (Prokaryotes > Bacteria > Betaproteobacteria > Variovorax)
Projected from a reference pathway through KEGG orthologs, so not all of it need apply to this organism.
Only part of this genome's gene assignments is listed here.

Reactions:
- dTDP-glucose => dTDP-4-oxo-6-deoxy-D-glucose. dTDP-glucose <=> dTDP-4-oxo-6-deoxy-D-glucose + H2O (R06513, EC 4.2.1.46). Catalysed by dTDP-glucose 4,6-dehydratase: rfbB (ACTG4X_05670).
- N-Acetyl-alpha-D-glucosamine 1-phosphate => UDP-N-acetyl-alpha-D-glucosamine. UTP + N-Acetyl-alpha-D-glucosamine 1-phosphate <=> Diphosphate + UDP-N-acetyl-alpha-D-glucosamine (R00416, EC 2.7.7.23). Catalysed by bifunctional UDP-N-acetylglucosamine pyrophosphorylase / glucosamine-1-phosphate N-acetyltransferase: glmU (ACTG4X_07015).

The pathway described above: O-Antigen nucleotide sugar biosynthesis - Variovorax sp. YR566
KEGG pathway vay00541
Class: Metabolism > Glycan biosynthesis and metabolism
